ATLASmodel_new (apachecolab/GEM-Generation-Pipeline): Reactions with no subsystem (part 91 of 453)
Organism: an organism or community that the file does not name
133845 reactions.

19605. R2858
   NADPH + H+ + Rhodojaponin IV <=> NADP+|NADP|Nicotinamideadenine dinucleotide phosphate|beta-Nicotinamideadenine dinucleotide phosphate|TPN|Triphosphopyridinenucleotide| + Acetaldehyde + Grayanotoxin I

19606. R2861
   NADPH + H+ + Angustibalin <=> NADP+|NADP|Nicotinamideadenine dinucleotide phosphate|beta-Nicotinamideadenine dinucleotide phosphate|TPN|Triphosphopyridinenucleotide| + Acetaldehyde + Helenalin

19607. R2862
   NADPH + H+ + Arnicolide A <=> NADP+|NADP|Nicotinamideadenine dinucleotide phosphate|beta-Nicotinamideadenine dinucleotide phosphate|TPN|Triphosphopyridinenucleotide| + Acetaldehyde + Plenolin

19608. R2863
   NADPH + H+ + Rutamarin <=> NADP+|NADP|Nicotinamideadenine dinucleotide phosphate|beta-Nicotinamideadenine dinucleotide phosphate|TPN|Triphosphopyridinenucleotide| + Acetaldehyde + Heliettin

19609. R2864
   NADPH + H+ + Eupachlorin acetate <=> NADP+|NADP|Nicotinamideadenine dinucleotide phosphate|beta-Nicotinamideadenine dinucleotide phosphate|TPN|Triphosphopyridinenucleotide| + Acetaldehyde + Eupachlorin

19610. R2865
   NADPH + H+ + Euparotin acetate <=> NADP+|NADP|Nicotinamideadenine dinucleotide phosphate|beta-Nicotinamideadenine dinucleotide phosphate|TPN|Triphosphopyridinenucleotide| + Acetaldehyde + Euparotin

19611. R2866
   NADPH + H+ + Gaillardin <=> NADP+|NADP|Nicotinamideadenine dinucleotide phosphate|beta-Nicotinamideadenine dinucleotide phosphate|TPN|Triphosphopyridinenucleotide| + Acetaldehyde + Pleniradin

19612. R2868
   NADPH + H+ + Tulipinolide <=> NADP+|NADP|Nicotinamideadenine dinucleotide phosphate|beta-Nicotinamideadenine dinucleotide phosphate|TPN|Triphosphopyridinenucleotide| + Acetaldehyde + Eupatolide

19613. R2870
   NADPH + H+ + Cinnamodial <=> NADP+|NADP|Nicotinamideadenine dinucleotide phosphate|beta-Nicotinamideadenine dinucleotide phosphate|TPN|Triphosphopyridinenucleotide| + Acetaldehyde + Mukaadial

19614. R2878
   NADPH + H+ + (-)-Menthyl acetate <=> NADP+|NADP|Nicotinamideadenine dinucleotide phosphate|beta-Nicotinamideadenine dinucleotide phosphate|TPN|Triphosphopyridinenucleotide| + Acetaldehyde + (-)-Menthol

19615. R28201
   CoA|CoenzymeA|CoA-SH| + (-)-Menthyl acetate <=> Acetyl-CoA|Acetylcoenzyme A| + (-)-Menthol

19616. R28023
   CoA|CoenzymeA|CoA-SH| + Testosterone acetate <=> Acetyl-CoA|Acetylcoenzyme A| + Testosterone

19617. R28041
   CoA|CoenzymeA|CoA-SH| + O-Acetylneuraminic acid <=> Acetyl-CoA|Acetylcoenzyme A| + Neuraminic acid

19618. R28044
   CoA|CoenzymeA|CoA-SH| + Chloramphenicol 3-acetate <=> Acetyl-CoA|Acetylcoenzyme A| + Chloramphenicol

19619. R28045
   CoA|CoenzymeA|CoA-SH| + N-Acetoxy-4-aminobiphenyl <=> Acetyl-CoA|Acetylcoenzyme A| + N-Hydroxy-4-aminobiphenyl

19620. R28052
   CoA|CoenzymeA|CoA-SH| + 6-Acetyl-beta-D-galactoside <=> Acetyl-CoA|Acetylcoenzyme A| + beta-D-Galactoside

19621. R28056
   CoA|CoenzymeA|CoA-SH| + 4-Methylumbelliferyl acetate <=> Acetyl-CoA|Acetylcoenzyme A| + 4-Methylumbelliferone

19622. R28059
   CoA|CoenzymeA|CoA-SH| + 5-(4-Acetoxybut-1-ynyl)-2,2'-bithiophene <=> Acetyl-CoA|Acetylcoenzyme A| + 5-(4-Hydroxybut-1-ynyl)-2,2'-bithiophene

19623. R28060
   CoA|CoenzymeA|CoA-SH| + Polysialic acid acetylated at O-7 <=> Acetyl-CoA|Acetylcoenzyme A| + alpha-2,8-Linked polymer of sialic acid

19624. R28064
   CoA|CoenzymeA|CoA-SH| + N-Acetyl-7-O-acetylneuraminate <=> Acetyl-CoA|Acetylcoenzyme A| + N-Acetylneuraminate

19625. R28065
   CoA|CoenzymeA|CoA-SH| + N-Acetyl-9-O-acetylneuraminate <=> Acetyl-CoA|Acetylcoenzyme A| + N-Acetylneuraminate

19626. R28087
   CoA|CoenzymeA|CoA-SH| + 5-(3,4-Diacetoxybut-1-ynyl)-2,2'-bithiophene <=> Acetyl-CoA|Acetylcoenzyme A| + 5-(3-Hydroxy-4-acetoxybut-1-ynyl)-2,2'-bithiophene

19627. R28137
   CoA|CoenzymeA|CoA-SH| + Heroin <=> Acetyl-CoA|Acetylcoenzyme A| + 3-Acetylmorphine

19628. R28138
   CoA|CoenzymeA|CoA-SH| + Heroin <=> Acetyl-CoA|Acetylcoenzyme A| + 6-Acetylmorphine

19629. R28144
   CoA|CoenzymeA|CoA-SH| + Medroxyprogesterone acetate <=> Acetyl-CoA|Acetylcoenzyme A| + Medroxyprogesterone

19630. R28146
   CoA|CoenzymeA|CoA-SH| + Norethindrone acetate <=> Acetyl-CoA|Acetylcoenzyme A| + Norethindrone

19631. R28149
   CoA|CoenzymeA|CoA-SH| + Cortisone acetate <=> Acetyl-CoA|Acetylcoenzyme A| + Cortisone

19632. R28152
   CoA|CoenzymeA|CoA-SH| + Prednisolone acetate <=> Acetyl-CoA|Acetylcoenzyme A| + Prednisolone

19633. R28158
   CoA|CoenzymeA|CoA-SH| + Acetylcaranine <=> Acetyl-CoA|Acetylcoenzyme A| + Caranine

19634. R28163
   CoA|CoenzymeA|CoA-SH| + Lupeol acetate <=> Acetyl-CoA|Acetylcoenzyme A| + Lupeol

19635. R28165
   CoA|CoenzymeA|CoA-SH| + Acetylbrowniine <=> Acetyl-CoA|Acetylcoenzyme A| + Browniine

19636. R28167
   CoA|CoenzymeA|CoA-SH| + Nudicauline <=> Acetyl-CoA|Acetylcoenzyme A| + 14-Deacetylnudicauline

19637. R28169
   CoA|CoenzymeA|CoA-SH| + Tricornine <=> Acetyl-CoA|Acetylcoenzyme A| + Lycoctonine

19638. R28170
   CoA|CoenzymeA|CoA-SH| + Polysialic acid acetylated at O-9 <=> Acetyl-CoA|Acetylcoenzyme A| + alpha-2,8-Linked polymer of sialic acid

19639. R28174
   CoA|CoenzymeA|CoA-SH| + Cucurbitacin B <=> Acetyl-CoA|Acetylcoenzyme A| + Cucurbitacin D

19640. R28175
   CoA|CoenzymeA|CoA-SH| + Cucurbitacin E <=> Acetyl-CoA|Acetylcoenzyme A| + Cucurbitacin I

19641. R28176
   CoA|CoenzymeA|CoA-SH| + Cucurbitacin Q <=> Acetyl-CoA|Acetylcoenzyme A| + Cucurbitacin F

19642. R28177
   CoA|CoenzymeA|CoA-SH| + Asclepin <=> Acetyl-CoA|Acetylcoenzyme A| + Calactin

19643. R28180
   CoA|CoenzymeA|CoA-SH| + Rhodojaponin IV <=> Acetyl-CoA|Acetylcoenzyme A| + Grayanotoxin I

19644. R28183
   CoA|CoenzymeA|CoA-SH| + Angustibalin <=> Acetyl-CoA|Acetylcoenzyme A| + Helenalin

19645. R28185
   CoA|CoenzymeA|CoA-SH| + Arnicolide A <=> Acetyl-CoA|Acetylcoenzyme A| + Plenolin

19646. R28186
   CoA|CoenzymeA|CoA-SH| + Rutamarin <=> Acetyl-CoA|Acetylcoenzyme A| + Heliettin

19647. R28187
   CoA|CoenzymeA|CoA-SH| + Eupachlorin acetate <=> Acetyl-CoA|Acetylcoenzyme A| + Eupachlorin

19648. R28188
   CoA|CoenzymeA|CoA-SH| + Euparotin acetate <=> Acetyl-CoA|Acetylcoenzyme A| + Euparotin

19649. R28189
   CoA|CoenzymeA|CoA-SH| + Gaillardin <=> Acetyl-CoA|Acetylcoenzyme A| + Pleniradin

19650. R28192
   CoA|CoenzymeA|CoA-SH| + Tulipinolide <=> Acetyl-CoA|Acetylcoenzyme A| + Eupatolide

19651. R28194
   CoA|CoenzymeA|CoA-SH| + Cinnamodial <=> Acetyl-CoA|Acetylcoenzyme A| + Mukaadial

19652. R28198
   CoA|CoenzymeA|CoA-SH| + (1S,2R,4S)-(-)-Bornyl acetate <=> Acetyl-CoA|Acetylcoenzyme A| + Borneol

19653. R27864
   CoA|CoenzymeA|CoA-SH| + Bornyl isovalerate <=> Borneol + 3-Methylbutanoyl-CoA

19654. R27888
   CoA|CoenzymeA|CoA-SH| + Biondinin C <=> p-Coumaroyl-CoA + Borneol

19655. R28362
   D-Glucose + Biondinin C <=> Borneol + p-Coumaroyl-D-glucose

19656. R28484
   D-Glucose + (1S,2R,4S)-(-)-Bornyl acetate <=> Borneol + 6-Acetyl-D-glucose

19657. R28761
   L-Serine + (1S,2R,4S)-(-)-Bornyl acetate <=> O-Acetyl-L-serine + Borneol

19658. R29240
   Choline + (1S,2R,4S)-(-)-Bornyl acetate <=> Borneol + Acetylcholine

19659. R29650
   Methanol + (1S,2R,4S)-(-)-Bornyl acetate <=> Borneol + Methyl acetate

19660. R29838
   Phenol + (1S,2R,4S)-(-)-Bornyl acetate <=> Phenyl acetate + Borneol

19661. R30283
   Cellobiose + (1S,2R,4S)-(-)-Bornyl acetate <=> Borneol + Acetyl-maltose

19662. R30521
   Orthophosphate + (1S,2R,4S)-(-)-Bornyl acetate <=> Acetyl phosphate + Borneol

19663. R30725
   L-Homoserine + (1S,2R,4S)-(-)-Bornyl acetate <=> O-Acetyl-L-homoserine + Borneol

19664. R31145
   N-Acetylneuraminate + (1S,2R,4S)-(-)-Bornyl acetate <=> Borneol + N-Acetyl-7-O-acetylneuraminate

19665. R31146
   N-Acetylneuraminate + (1S,2R,4S)-(-)-Bornyl acetate <=> Borneol + N-Acetyl-4-O-acetylneuraminate

19666. R31147
   N-Acetylneuraminate + (1S,2R,4S)-(-)-Bornyl acetate <=> Borneol + N-Acetyl-9-O-acetylneuraminate

19667. R31294
   Quinate + Biondinin C <=> Borneol + p-Coumaroyl quinic acid

19668. R31295
   Quinate + Biondinin C <=> Borneol + 4-p-Coumaroylquinic acid

19669. R31444
   ADP-ribose + (1S,2R,4S)-(-)-Bornyl acetate <=> Borneol + O-Acetyl-ADP-ribose

19670. R31535
   L-Carnitine + Bornyl isovalerate <=> Borneol + Isovalerylcarnitine

19671. R31697
   L-Carnitine + (1S,2R,4S)-(-)-Bornyl acetate <=> Borneol + O-Acetylcarnitine

19672. R32104
   (-)-Menthol + (1S,2R,4S)-(-)-Bornyl acetate <=> Borneol + (-)-Menthyl acetate

19673. R32283
   Ethanol + Bornyl isovalerate <=> Borneol + Ethyl isovalerate

19674. R28252
   CoA|CoenzymeA|CoA-SH| + Ethyl isovalerate <=> Ethanol + 3-Methylbutanoyl-CoA

19675. R14856
   H2O + NADP+|NADP|Nicotinamideadenine dinucleotide phosphate|beta-Nicotinamideadenine dinucleotide phosphate|TPN|Triphosphopyridinenucleotide| + 3-Hydroxyisovaleryl-CoA <=> NADPH + Oxygen + H+ + 3-Methylbutanoyl-CoA

19676. R16709
   NADH|DPNH|Reducednicotinamide adenine dinucleotide| + Oxygen + H+ + 3-Methylbutanoyl-CoA <=> H2O + NAD+|NAD|Nicotinamideadenine dinucleotide|DPN|Diphosphopyridinenucleotide|Nadide| + 3-Hydroxyisovaleryl-CoA

19677. R15135
   NADH|DPNH|Reducednicotinamide adenine dinucleotide| + Oxygen + H+ + Benzo[a]pyrene <=> H2O + NAD+|NAD|Nicotinamideadenine dinucleotide|DPN|Diphosphopyridinenucleotide|Nadide| + 3-Hydroxybenzo[a]pyrene

19678. R14654
   NADPH + Oxygen + H+ + Benzo[a]pyrene <=> H2O + NADP+|NADP|Nicotinamideadenine dinucleotide phosphate|beta-Nicotinamideadenine dinucleotide phosphate|TPN|Triphosphopyridinenucleotide| + 3-Hydroxybenzo[a]pyrene

19679. R2879
   NADPH + H+ + Thymyl acetate <=> NADP+|NADP|Nicotinamideadenine dinucleotide phosphate|beta-Nicotinamideadenine dinucleotide phosphate|TPN|Triphosphopyridinenucleotide| + Acetaldehyde + Thymol

19680. R6256
   NADPH + H+ + D-Urobilin <=> NADP+|NADP|Nicotinamideadenine dinucleotide phosphate|beta-Nicotinamideadenine dinucleotide phosphate|TPN|Triphosphopyridinenucleotide| + Urobilin

19681. R6257
   NADP+|NADP|Nicotinamideadenine dinucleotide phosphate|beta-Nicotinamideadenine dinucleotide phosphate|TPN|Triphosphopyridinenucleotide| + Amitriptyline <=> NADPH + H+ + Cyclobenzaprine

19682. R9806
   Oxygen + Amitriptyline <=> Hydrogen peroxide|H2O2|Oxydol| + Cyclobenzaprine

19683. R9348
   Oxygen + cis-3-(Carboxy-ethyl)-3,5-cyclo-hexadiene-1,2-diol <=> Hydrogen peroxide|H2O2|Oxydol| + cis-3-(3-Carboxyethenyl)-3,5-cyclohexadiene-1,2-diol

19684. R6387
   NADPH + H+ + cis-3-(3-Carboxyethenyl)-3,5-cyclohexadiene-1,2-diol <=> NADP+|NADP|Nicotinamideadenine dinucleotide phosphate|beta-Nicotinamideadenine dinucleotide phosphate|TPN|Triphosphopyridinenucleotide| + cis-3-(Carboxy-ethyl)-3,5-cyclo-hexadiene-1,2-diol

19685. R6263
   NADPH + H+ + Harmine <=> NADP+|NADP|Nicotinamideadenine dinucleotide phosphate|beta-Nicotinamideadenine dinucleotide phosphate|TPN|Triphosphopyridinenucleotide| + Harmaline

19686. R9233
   NADP+|NADP|Nicotinamideadenine dinucleotide phosphate|beta-Nicotinamideadenine dinucleotide phosphate|TPN|Triphosphopyridinenucleotide| + Tetrahydroharmine <=> NADPH + H+ + Harmaline

19687. R9802
   Oxygen + Harmaline <=> Hydrogen peroxide|H2O2|Oxydol| + Harmine

19688. R9349
   Oxygen + 15,16-Dihydrobiliverdin <=> Hydrogen peroxide|H2O2|Oxydol| + Biliverdin

19689. R9351
   Oxygen + Deoxyloganin tetraacetate <=> Hydrogen peroxide|H2O2|Oxydol| + 10-Deoxygeniposide tetraacetate

19690. R9353
   Oxygen + Minovincinine <=> Hydrogen peroxide|H2O2|Oxydol| + 19-Hydroxytabersonine

19691. R9355
   Oxygen + 17-O-Acetylnorajmaline <=> Hydrogen peroxide|H2O2|Oxydol| + 1,2-Dihydrovomilenine

19692. R9356
   Oxygen + Gibberellin A9 <=> Hydrogen peroxide|H2O2|Oxydol| + 2,3-Dehydro-gibberellin A9

19693. R9357
   Oxygen + Gibberellin A4 <=> Hydrogen peroxide|H2O2|Oxydol| + Gibberellin A7

19694. R9359
   Oxygen + dTDP-3-amino-3,4,6-trideoxy-D-glucose <=> Hydrogen peroxide|H2O2|Oxydol| + dTDP-3-amino-4,6-deoxy-3,4-dehydroglucose

19695. R132468
   dTDP-3-amino-3,6-dideoxy-D-glucose <=> H2O + dTDP-3-amino-4,6-deoxy-3,4-dehydroglucose

19696. R133222
   H2O + dTDP-3-amino-4,6-deoxy-3,4-dehydroglucose <=> Ammonia + dTDP-3-oxo-4,6-dideoxy-D-glucose

19697. R7475
   H2O + NADP+|NADP|Nicotinamideadenine dinucleotide phosphate|beta-Nicotinamideadenine dinucleotide phosphate|TPN|Triphosphopyridinenucleotide| + dTDP-3-amino-3,4,6-trideoxy-D-glucose <=> NADPH + Ammonia + H+ + dTDP-3-oxo-4,6-dideoxy-D-glucose

19698. R7476
   H2O + NADP+|NADP|Nicotinamideadenine dinucleotide phosphate|beta-Nicotinamideadenine dinucleotide phosphate|TPN|Triphosphopyridinenucleotide| + dTDP-D-desosamine <=> NADPH + H+ + Dimethylamine + dTDP-3-oxo-4,6-dideoxy-D-glucose

19699. R7448
   H2O + NADP+|NADP|Nicotinamideadenine dinucleotide phosphate|beta-Nicotinamideadenine dinucleotide phosphate|TPN|Triphosphopyridinenucleotide| + Bufotenine <=> NADPH + H+ + Dimethylamine + 5-Hydroxyindoleacetaldehyde

19700. R7648
   H2O + NADP+|NADP|Nicotinamideadenine dinucleotide phosphate|beta-Nicotinamideadenine dinucleotide phosphate|TPN|Triphosphopyridinenucleotide| + N-Acetylserotonin <=> NADPH + H+ + 5-Hydroxyindoleacetaldehyde + Acetamide

19701. R7719
   H2O + NADP+|NADP|Nicotinamideadenine dinucleotide phosphate|beta-Nicotinamideadenine dinucleotide phosphate|TPN|Triphosphopyridinenucleotide| + Serotonin <=> NADPH + Ammonia + H+ + 5-Hydroxyindoleacetaldehyde

19702. R9865
   Dimethylamine + FADH2 + 5-Hydroxyindoleacetaldehyde <=> H2O + FAD + Bufotenine

19703. R9866
   Formaldehyde + FADH2 + N-Methylserotonin <=> H2O + FAD + Bufotenine

19704. R13030
   NADPH + Oxygen + H+ + N,N-Dimethyltryptamine <=> H2O + NADP+|NADP|Nicotinamideadenine dinucleotide phosphate|beta-Nicotinamideadenine dinucleotide phosphate|TPN|Triphosphopyridinenucleotide| + Bufotenine

19705. R6264
   NADP+|NADP|Nicotinamideadenine dinucleotide phosphate|beta-Nicotinamideadenine dinucleotide phosphate|TPN|Triphosphopyridinenucleotide| + cis-2,3-Dihydroxy-2,3-dihydro-p-cumate <=> NADPH + H+ + 2,3-Dihydroxy-p-cumate

19706. R131662
   2,3-Dihydroxy-p-cumate <=> CO2 + 3-Isopropylcatechol

19707. R10936
   Oxygen + 3-Isopropylcatechol <=> 7-Methyl-2-hydroxy-6-oxoocta-2,4-dienoate

19708. R19498
   2 NADPH + Oxygen + H+ + 7-Methyl-2-hydroxy-6-oxoocta-2,4-dienoate <=> H2O + 2 NADP+|NADP|Nicotinamideadenine dinucleotide phosphate|beta-Nicotinamideadenine dinucleotide phosphate|TPN|Triphosphopyridinenucleotide| + 2-Hydroxy-2,4-pentadienoate + 2-Methylpropanoate

19709. R19038
   2 NADPH + Oxygen + H+ + 3-Methyl-2-oxobutanoic acid <=> H2O + 2 NADP+|NADP|Nicotinamideadenine dinucleotide phosphate|beta-Nicotinamideadenine dinucleotide phosphate|TPN|Triphosphopyridinenucleotide| + Formate + 2-Methylpropanoate

19710. R19393
   2 NADPH + Oxygen + H+ + 2-Methylpropanoyl phosphate <=> H2O + 2 NADP+|NADP|Nicotinamideadenine dinucleotide phosphate|beta-Nicotinamideadenine dinucleotide phosphate|TPN|Triphosphopyridinenucleotide| + Orthophosphate + 2-Methylpropanoate

19711. R21352
   Oxygen + 2 H+ + 2-Methylpropanoate <=> H2O + 3-Hydroxy-2-methylpropanoate

19712. R17898
   2 NADPH + Oxygen + H+ + Arctiopicrin <=> H2O + 2 NADP+|NADP|Nicotinamideadenine dinucleotide phosphate|beta-Nicotinamideadenine dinucleotide phosphate|TPN|Triphosphopyridinenucleotide| + 3-Hydroxy-2-methylpropanoate + Salonitenolide

19713. R22055
   NADH|DPNH|Reducednicotinamide adenine dinucleotide| + H+ + 3-Hydroxy-2-methylpropanoate <=> H2O + NAD+|NAD|Nicotinamideadenine dinucleotide|DPN|Diphosphopyridinenucleotide|Nadide| + 2-Methylpropanoate

19714. R23482
   S-Adenosyl-L-methionine|S-Adenosylmethionine|AdoMet|SAM| + Propanoate <=> S-Adenosyl-L-homocysteine|S-Adenosylhomocysteine| + H+ + 2-Methylpropanoate

19715. R23338
   S-Adenosyl-L-methionine|S-Adenosylmethionine|AdoMet|SAM| + 7-[(3S)-(3-Amino-3-carboxypropyl)]wyosine in tRNA(Phe) <=> S-Adenosyl-L-homocysteine|S-Adenosylhomocysteine| + H+ + 7-[(3S)-3-Amino-3-(methoxycarbonyl)propyl]wyosine in tRNA(Phe)

19716. R25222
   S-Adenosyl-L-methionine|S-Adenosylmethionine|AdoMet|SAM| + 7-[(3S)-(3-Amino-3-carboxypropyl)]wyosine in tRNA(Phe) <=> S-Adenosyl-L-homocysteine|S-Adenosylhomocysteine| + 7-[(3S)-3-Amino-3-(methoxycarbonyl)propyl]wyosine in tRNA(Phe)

19717. R26243
   5,6,7,8-Tetrahydromethanopterin|H4MPT|Tetrahydromethanopterin| + 7-[(3S)-3-Amino-3-(methoxycarbonyl)propyl]wyosine in tRNA(Phe) <=> 5-Methyl-5,6,7,8-tetrahydromethanopterin|5-Methyltetrahydromethanopterin|5-Methyl-H4MPT| + 7-[(3S)-(3-Amino-3-carboxypropyl)]wyosine in tRNA(Phe)

19718. R24371
   S-Adenosyl-L-homocysteine|S-Adenosylhomocysteine| + 7-[(3S)-(3-Amino-3-carboxypropyl)]wyosine in tRNA(Phe) <=> S-Adenosyl-L-methionine|S-Adenosylmethionine|AdoMet|SAM| + 7-[(3S)-3-Amino-3-carboxypropyl]-4-demethylwyosine in tRNA(Phe)

19719. R26242
   5,6,7,8-Tetrahydromethanopterin|H4MPT|Tetrahydromethanopterin| + 7-[(3S)-(3-Amino-3-carboxypropyl)]wyosine in tRNA(Phe) <=> 5-Methyl-5,6,7,8-tetrahydromethanopterin|5-Methyltetrahydromethanopterin|5-Methyl-H4MPT| + 7-[(3S)-3-Amino-3-carboxypropyl]-4-demethylwyosine in tRNA(Phe)

19720. R26607
   L-Homocysteine + 7-[(3S)-(3-Amino-3-carboxypropyl)]wyosine in tRNA(Phe) <=> L-Methionine + 7-[(3S)-3-Amino-3-carboxypropyl]-4-demethylwyosine in tRNA(Phe)

19721. R26543
   L-Homocysteine + Methylconiine <=> L-Methionine + Coniine

19722. R12890
   NADPH + Oxygen + H+ + Coniine <=> H2O + NADP+|NADP|Nicotinamideadenine dinucleotide phosphate|beta-Nicotinamideadenine dinucleotide phosphate|TPN|Triphosphopyridinenucleotide| + Pseudoconhydrine

19723. R6267
   NADPH + H+ + Tricetin <=> NADP+|NADP|Nicotinamideadenine dinucleotide phosphate|beta-Nicotinamideadenine dinucleotide phosphate|TPN|Triphosphopyridinenucleotide| + Pentahydroxyflavanone

19724. R9788
   Oxygen + Pentahydroxyflavanone <=> Hydrogen peroxide|H2O2|Oxydol| + Tricetin

19725. R9360
   Oxygen + (+)-cis-Isopulegone <=> Hydrogen peroxide|H2O2|Oxydol| + Isopiperitenone

19726. R133436
   Piperitenone <=> Isopiperitenone

19727. R9362
   Oxygen + Dihydroceramide <=> Hydrogen peroxide|H2O2|Oxydol| + N-Acylsphingosine

19728. R21413
   NADH|DPNH|Reducednicotinamide adenine dinucleotide| + Oxygen + H+ + Dihydroceramide <=> 2 H2O + NAD+|NAD|Nicotinamideadenine dinucleotide|DPN|Diphosphopyridinenucleotide|Nadide| + N-Acylsphingosine

19729. R27404
   Orthophosphate + N-Acylsphingosine <=> Sphingosine + Acyl phosphate

19730. R27346
   Orthophosphate + N-Acyl-D-glutamate <=> L-Glutamate + Acyl phosphate

19731. R27358
   Orthophosphate + Acyl-D-Ala-D-Ala <=> D-Alanyl-D-alanine + Acyl phosphate

19732. R27360
   Orthophosphate + Dihydroceramide <=> Sphinganine + Acyl phosphate

19733. R27361
   Orthophosphate + Phytoceramide <=> Acyl phosphate + Phytosphingosine

19734. R27385
   Orthophosphate + N-Acyl-aromatic-L-amino acid <=> Aromatic amino acid + Acyl phosphate

19735. R27406
   Orthophosphate + Sphingomyelin <=> Acyl phosphate + Sphingosyl-phosphocholine

19736. R27412
   Orthophosphate + Protein alanine <=> Acyl phosphate + Ribosomal-protein L-alanine

19737. R27415
   Orthophosphate + N-Acylglycine <=> Glycine + Acyl phosphate

19738. R27418
   Orthophosphate + N6-Acyl-L-lysine <=> L-Lysine + Acyl phosphate

19739. R27423
   Orthophosphate + N-Acyl-L-aspartate <=> L-Aspartate + Acyl phosphate

19740. R27424
   Orthophosphate + N-Acyl-L-glutamine <=> L-Glutamine + Acyl phosphate

19741. R27426
   Orthophosphate + N-Acyl-L-arginine <=> L-Arginine + Acyl phosphate

19742. R27437
   Orthophosphate + Ceramide 1-phosphate <=> Acyl phosphate + Sphingosine 1-phosphate

19743. R27441
   Orthophosphate + N-Acyl-L-amino acid <=> Amino acid + Acyl phosphate

19744. R27442
   Orthophosphate + N-Acyl-L-citrulline <=> L-Citrulline + Acyl phosphate

19745. R27443
   Orthophosphate + N5-Acyl-L-ornithine <=> L-Ornithine + Acyl phosphate

19746. R27447
   Orthophosphate + N-Aminoacyl-L-histidine <=> L-Histidine + Acyl phosphate

19747. R25421
   S-Adenosyl-L-methionine|S-Adenosylmethionine|AdoMet|SAM| + L-Histidine <=> S-Adenosyl-L-homocysteine|S-Adenosylhomocysteine| + Nalpha-Methylhistidine

19748. R23340
   S-Adenosyl-L-methionine|S-Adenosylmethionine|AdoMet|SAM| + Short-chain acyl-CoA <=> S-Adenosyl-L-homocysteine|S-Adenosylhomocysteine| + H+ + Multi-methyl-branched acyl-CoA

19749. R23341
   S-Adenosyl-L-methionine|S-Adenosylmethionine|AdoMet|SAM| + 15-Demethylaclacinomycin T <=> S-Adenosyl-L-homocysteine|S-Adenosylhomocysteine| + H+ + Aclacinomycin T

19750. R25223
   S-Adenosyl-L-methionine|S-Adenosylmethionine|AdoMet|SAM| + 15-Demethylaclacinomycin T <=> S-Adenosyl-L-homocysteine|S-Adenosylhomocysteine| + Aclacinomycin T

19751. R26223
   5,6,7,8-Tetrahydromethanopterin|H4MPT|Tetrahydromethanopterin| + Aclacinomycin T <=> 5-Methyl-5,6,7,8-tetrahydromethanopterin|5-Methyltetrahydromethanopterin|5-Methyl-H4MPT| + 15-Demethylaclacinomycin T

19752. R47361
   Hydrogen selenide + Aclacinomycin T <=> Methaneselenol + 15-Demethylaclacinomycin T

19753. R126675
   H2O + Aclacinomycin T <=> Methanol + 15-Demethylaclacinomycin T

19754. R29023
   Glycerone phosphate + Fatty acid methyl ester <=> Methanol + Acylglycerone phosphate

19755. R29025
   Glycerone phosphate + Oleic acid methyl ester <=> Methanol + Oleoylglycerone phosphate

19756. R29170
   Choline + Fatty acid methyl ester <=> Methanol + Acylcholine

19757. R29368
   Glycerol + Fatty acid methyl ester <=> Methanol + 2-Acylglycerol

19758. R29369
   Glycerol + Fatty acid methyl ester <=> Methanol + 1-Acylglycerol

19759. R29411
   Methanol + Phenyl salicylate <=> Phenol + Methyl salicylate

19760. R47410
   Hydrogen selenide + Methyl salicylate <=> Salicylate + Methaneselenol

19761. R47352
   Hydrogen selenide + p-Aminosalicylic acid methyl ester <=> 4-Aminosalicylate + Methaneselenol

19762. R14092
   NADPH + Oxygen + H+ + 4-Aminobenzoate <=> H2O + NADP+|NADP|Nicotinamideadenine dinucleotide phosphate|beta-Nicotinamideadenine dinucleotide phosphate|TPN|Triphosphopyridinenucleotide| + 4-Aminosalicylate

19763. R16628
   NADH|DPNH|Reducednicotinamide adenine dinucleotide| + Oxygen + H+ + 4-Aminobenzoate <=> H2O + NAD+|NAD|Nicotinamideadenine dinucleotide|DPN|Diphosphopyridinenucleotide|Nadide| + 4-Aminosalicylate

19764. R19238
   2 NADPH + Oxygen + H+ + 4-Aminosalicylate <=> H2O + 2 NADP+|NADP|Nicotinamideadenine dinucleotide phosphate|beta-Nicotinamideadenine dinucleotide phosphate|TPN|Triphosphopyridinenucleotide| + Formate + 4-Aminocatechol

19765. R19732
   2 NADPH + Oxygen + 2 H+ + 4-Amino-2-nitrophenol <=> H2O + 2 NADP+|NADP|Nicotinamideadenine dinucleotide phosphate|beta-Nicotinamideadenine dinucleotide phosphate|TPN|Triphosphopyridinenucleotide| + Nitrite + 4-Aminocatechol

19766. R21112
   Oxygen + Tetrahydrobiopterin + m-Aminophenol <=> 4a-Hydroxytetrahydrobiopterin + 4-Aminocatechol

19767. R21100
   Oxygen + Tetrahydrobiopterin + Phenylacetothiohydroximate <=> 4a-Hydroxytetrahydrobiopterin + p-Hydroxyphenylacetothiohydroximate

19768. R21101
   Oxygen + Tetrahydrobiopterin + 3-Hydroxybenzyl alcohol <=> Gentisyl alcohol + 4a-Hydroxytetrahydrobiopterin

19769. R21103
   Oxygen + Tetrahydrobiopterin + 2-trans,6-trans-Farnesal <=> 4a-Hydroxytetrahydrobiopterin + Farnesoic acid

19770. R21104
   Oxygen + Tetrahydrobiopterin + Resveratrol <=> Piceatannol + 4a-Hydroxytetrahydrobiopterin

19771. R21105
   Oxygen + Tetrahydrobiopterin + Resveratrol <=> Oxyresveratrol + 4a-Hydroxytetrahydrobiopterin

19772. R21107
   Oxygen + Tetrahydrobiopterin + Apigenin 7-O-beta-D-glucoside <=> Luteolin 7-O-beta-D-glucoside + 4a-Hydroxytetrahydrobiopterin

19773. R21108
   Oxygen + Tetrahydrobiopterin + cis-3,4-Leucopelargonidin <=> Leucocyanidin + 4a-Hydroxytetrahydrobiopterin

19774. R21109
   Oxygen + Tetrahydrobiopterin + 4-Hydroxyphenylacetaldehyde <=> 3,4-Dihydroxyphenylacetaldehyde + 4a-Hydroxytetrahydrobiopterin

19775. R21110
   Oxygen + Tetrahydrobiopterin + 2-Aminomuconate semialdehyde <=> 2-Aminomuconate + 4a-Hydroxytetrahydrobiopterin

19776. R21111
   Oxygen + Tetrahydrobiopterin + 4-Carboxy-2-hydroxymuconate semialdehyde <=> (1E,3E)-4-Hydroxybuta-1,3-diene-1,2,4-tricarboxylate + 4a-Hydroxytetrahydrobiopterin

19777. R21113
   Oxygen + Tetrahydrobiopterin + Isoflavone 7-O-beta-D-glucoside <=> Daidzin + 4a-Hydroxytetrahydrobiopterin

19778. R21114
   Oxygen + Tetrahydrobiopterin + Octopamine <=> L-Noradrenaline + 4a-Hydroxytetrahydrobiopterin

19779. R21115
   Oxygen + Tetrahydrobiopterin + trans-Cinnamoyl beta-D-glucoside <=> 4a-Hydroxytetrahydrobiopterin + p-Coumaroyl-D-glucose

19780. R21116
   Oxygen + Tetrahydrobiopterin + 4-Hydroxystyrene <=> 3,4-Dihydroxystyrene + 4a-Hydroxytetrahydrobiopterin

19781. R21117
   Oxygen + Tetrahydrobiopterin + Coumarin <=> Umbelliferone + 4a-Hydroxytetrahydrobiopterin

19782. R21118
   Oxygen + Tetrahydrobiopterin + 2-Hydroxyphenylacetate <=> Homogentisate + 4a-Hydroxytetrahydrobiopterin

19783. R21119
   Oxygen + Tetrahydrobiopterin + 2-Hydroxyphenylacetate <=> 2,6-Dihydroxyphenylacetate + 4a-Hydroxytetrahydrobiopterin

19784. R21121
   Oxygen + Tetrahydrobiopterin + 3-Methoxyapigenin <=> 3-O-Methylquercetin + 4a-Hydroxytetrahydrobiopterin

19785. R21122
   Oxygen + Tetrahydrobiopterin + Kaempferol <=> Quercetin + 4a-Hydroxytetrahydrobiopterin

19786. R21123
   Oxygen + Tetrahydrobiopterin + Kaempferol <=> Morin + 4a-Hydroxytetrahydrobiopterin

19787. R21124
   Oxygen + Tetrahydrobiopterin + Pelargonidin <=> Cyanidin + 4a-Hydroxytetrahydrobiopterin

19788. R21125
   Oxygen + Tetrahydrobiopterin + (S)-N-Methylcoclaurine <=> 3'-Hydroxy-N-methyl-(S)-coclaurine + 4a-Hydroxytetrahydrobiopterin

19789. R21126
   Oxygen + Tetrahydrobiopterin + Phenethylamine <=> Tyramine + 4a-Hydroxytetrahydrobiopterin

19790. R21127
   Oxygen + Tetrahydrobiopterin + Isosakuranetin <=> Hesperetin + 4a-Hydroxytetrahydrobiopterin

19791. R21128
   Oxygen + Tetrahydrobiopterin + Phenylacetylglycine <=> p-Hydroxyphenylacetylglycine + 4a-Hydroxytetrahydrobiopterin

19792. R21129
   Oxygen + Tetrahydrobiopterin + Phenyllactate <=> 3-(4-Hydroxyphenyl)lactate + 4a-Hydroxytetrahydrobiopterin

19793. R21130
   Oxygen + Tetrahydrobiopterin + 4-Hydroxycinnamyl aldehyde <=> Caffeic aldehyde + 4a-Hydroxytetrahydrobiopterin

19794. R21131
   Oxygen + Tetrahydrobiopterin + 4-Hydroxycinnamyl aldehyde <=> 4-Coumarate + 4a-Hydroxytetrahydrobiopterin

19795. R21132
   Oxygen + Tetrahydrobiopterin + Sinapoyl aldehyde <=> Sinapate + 4a-Hydroxytetrahydrobiopterin

19796. R21133
   Oxygen + Tetrahydrobiopterin + 3-Chlorocatechol <=> 6-Chlorobenzene-1,2,4-triol + 4a-Hydroxytetrahydrobiopterin

19797. R21134
   Oxygen + Tetrahydrobiopterin + Phenylpropanoate <=> 3-(3-Hydroxyphenyl)propanoic acid + 4a-Hydroxytetrahydrobiopterin

19798. R21135
   Oxygen + Tetrahydrobiopterin + Phenylpropanoate <=> 3-(2-Hydroxyphenyl)propanoate + 4a-Hydroxytetrahydrobiopterin

19799. R21538
   NADH|DPNH|Reducednicotinamide adenine dinucleotide| + Oxygen + H+ + 3-(2-Hydroxyphenyl)propanoate <=> 2 H2O + NAD+|NAD|Nicotinamideadenine dinucleotide|DPN|Diphosphopyridinenucleotide|Nadide| + trans-2-Hydroxycinnamate

19800. R12426
   Oxygen + 3-Aminopropanesulfonate + trans-o-Hydroxybenzylidenepyruvate <=> CO2 + Sulfite + trans-2-Hydroxycinnamate + 3-Aminopropanal

19801. R12492
   Oxygen + 2-Hydroxyethanesulfonate + trans-o-Hydroxybenzylidenepyruvate <=> CO2 + Sulfite + Glycolaldehyde + trans-2-Hydroxycinnamate

19802. R16443
   NADH|DPNH|Reducednicotinamide adenine dinucleotide| + Oxygen + H+ + trans-Cinnamate <=> H2O + NAD+|NAD|Nicotinamideadenine dinucleotide|DPN|Diphosphopyridinenucleotide|Nadide| + trans-2-Hydroxycinnamate

19803. R17048
   NADPH + Oxygen + H+ + trans-o-Hydroxybenzylidenepyruvate <=> H2O + NADP+|NADP|Nicotinamideadenine dinucleotide phosphate|beta-Nicotinamideadenine dinucleotide phosphate|TPN|Triphosphopyridinenucleotide| + CO2 + trans-2-Hydroxycinnamate

19804. R17174
   NADH|DPNH|Reducednicotinamide adenine dinucleotide| + Oxygen + H+ + trans-o-Hydroxybenzylidenepyruvate <=> H2O + NAD+|NAD|Nicotinamideadenine dinucleotide|DPN|Diphosphopyridinenucleotide|Nadide| + CO2 + trans-2-Hydroxycinnamate

19805. R19106
   2 NADPH + Oxygen + H+ + trans-2-Hydroxycinnamate <=> H2O + 2 NADP+|NADP|Nicotinamideadenine dinucleotide phosphate|beta-Nicotinamideadenine dinucleotide phosphate|TPN|Triphosphopyridinenucleotide| + Catechol + Acrylic acid

19806. R16770
   NADH|DPNH|Reducednicotinamide adenine dinucleotide| + Oxygen + H+ + Acrolein <=> H2O + NAD+|NAD|Nicotinamideadenine dinucleotide|DPN|Diphosphopyridinenucleotide|Nadide| + Acrylic acid

19807. R15137
   NADH|DPNH|Reducednicotinamide adenine dinucleotide| + Oxygen + H+ + Benzo[a]pyrene <=> H2O + NAD+|NAD|Nicotinamideadenine dinucleotide|DPN|Diphosphopyridinenucleotide|Nadide| + 2-Hydroxybenzo[a]pyrene

19808. R14656
   NADPH + Oxygen + H+ + Benzo[a]pyrene <=> H2O + NADP+|NADP|Nicotinamideadenine dinucleotide phosphate|beta-Nicotinamideadenine dinucleotide phosphate|TPN|Triphosphopyridinenucleotide| + 2-Hydroxybenzo[a]pyrene

19809. R21207
   2-Hydroxybenzo[a]pyrene + 4a-Hydroxytetrahydrobiopterin <=> Oxygen + Tetrahydrobiopterin + Benzo[a]pyrene

19810. R21136
   Oxygen + Tetrahydrobiopterin + Phenylpropanoate <=> Phloretate + 4a-Hydroxytetrahydrobiopterin

19811. R21137
   Oxygen + Tetrahydrobiopterin + 3-Hydroxyphenylacetate <=> 3,4-Dihydroxyphenylacetate + 4a-Hydroxytetrahydrobiopterin

19812. R22021
   NADH|DPNH|Reducednicotinamide adenine dinucleotide| + H+ + 3,4-Dihydroxymandelate <=> H2O + NAD+|NAD|Nicotinamideadenine dinucleotide|DPN|Diphosphopyridinenucleotide|Nadide| + 3,4-Dihydroxyphenylacetate

19813. R23671
   S-Adenosyl-L-methionine|S-Adenosylmethionine|AdoMet|SAM| + 3,4-Dihydroxyphenylacetate <=> S-Adenosyl-L-homocysteine|S-Adenosylhomocysteine| + H+ + Homovanillate

19814. R23342
   S-Adenosyl-L-methionine|S-Adenosylmethionine|AdoMet|SAM| + Kaempferol 3-O-beta-D-xyloside <=> S-Adenosyl-L-homocysteine|S-Adenosylhomocysteine| + H+ + Afzelin

19815. R13773
   NADPH + Oxygen + H+ + Afzelin <=> H2O + NADP+|NADP|Nicotinamideadenine dinucleotide phosphate|beta-Nicotinamideadenine dinucleotide phosphate|TPN|Triphosphopyridinenucleotide| + Quercitrin

19816. R6352
   NADPH + H+ + Quercitrin <=> NADP+|NADP|Nicotinamideadenine dinucleotide phosphate|beta-Nicotinamideadenine dinucleotide phosphate|TPN|Triphosphopyridinenucleotide| + Neoastilbin

19817. R6268
   NADPH + H+ + (3Z)-Phytochromobilin <=> NADP+|NADP|Nicotinamideadenine dinucleotide phosphate|beta-Nicotinamideadenine dinucleotide phosphate|TPN|Triphosphopyridinenucleotide| + (3Z)-Phycoerythrobilin

19818. R9789
   Oxygen + (3Z)-Phycoerythrobilin <=> Hydrogen peroxide|H2O2|Oxydol| + (3Z)-Phytochromobilin

19819. R9363
   Oxygen + Zephyranthine <=> Hydrogen peroxide|H2O2|Oxydol| + Lycorine

19820. R9364
   Oxygen + Lycoramine <=> Hydrogen peroxide|H2O2|Oxydol| + Galanthamine

19821. R9365
   Oxygen + Epinorlycoramine <=> Hydrogen peroxide|H2O2|Oxydol| + Norgalanthamine

19822. R9368
   Oxygen + Trachelanthamidine <=> Hydrogen peroxide|H2O2|Oxydol| + Supinidine

19823. R9374
   Oxygen + Dihydro-alpha-ergocryptine mesylate <=> Hydrogen peroxide|H2O2|Oxydol| + alpha-Ergocryptine + Methanesulfonic acid

19824. R9375
   Oxygen + Dihydroergocristine mesylate <=> Hydrogen peroxide|H2O2|Oxydol| + Ergocristine + Methanesulfonic acid

19825. R9378
   Oxygen + 8,11,14-Eicosatrienoylethanolamide <=> Hydrogen peroxide|H2O2|Oxydol| + Anandamide

19826. R9380
   Oxygen + 1-O-Octadecyl-sn-glycerol <=> Hydrogen peroxide|H2O2|Oxydol| + 1-O-Octadec-9-enyl glycerol

19827. R21417
   NADH|DPNH|Reducednicotinamide adenine dinucleotide| + Oxygen + H+ + 1-O-Octadecyl-sn-glycerol <=> 2 H2O + NAD+|NAD|Nicotinamideadenine dinucleotide|DPN|Diphosphopyridinenucleotide|Nadide| + 1-O-Octadec-9-enyl glycerol

19828. R15138
   NADH|DPNH|Reducednicotinamide adenine dinucleotide| + Oxygen + H+ + Benzo[a]pyrene <=> H2O + NAD+|NAD|Nicotinamideadenine dinucleotide|DPN|Diphosphopyridinenucleotide|Nadide| + 7-Hydroxybenzo[a]pyrene

19829. R14657
   NADPH + Oxygen + H+ + Benzo[a]pyrene <=> H2O + NADP+|NADP|Nicotinamideadenine dinucleotide phosphate|beta-Nicotinamideadenine dinucleotide phosphate|TPN|Triphosphopyridinenucleotide| + 7-Hydroxybenzo[a]pyrene

19830. R132516
   Benzo[a]pyrene-7,8-diol <=> H2O + 7-Hydroxybenzo[a]pyrene

19831. R133708
   Benzo[a]pyrene-7,8-oxide <=> 7-Hydroxybenzo[a]pyrene

19832. R6269
   NADPH + H+ + Vitamin D2 <=> NADP+|NADP|Nicotinamideadenine dinucleotide phosphate|beta-Nicotinamideadenine dinucleotide phosphate|TPN|Triphosphopyridinenucleotide| + Dihydrotachysterol

19833. R6270
   NADPH + H+ + 5,6-Dihydroxyindole-2-carboxylate <=> NADP+|NADP|Nicotinamideadenine dinucleotide phosphate|beta-Nicotinamideadenine dinucleotide phosphate|TPN|Triphosphopyridinenucleotide| + 2-Carboxy-2,3-dihydro-5,6-dihydroxyindole

19834. R9780
   Oxygen + 2-Carboxy-2,3-dihydro-5,6-dihydroxyindole <=> Hydrogen peroxide|H2O2|Oxydol| + 5,6-Dihydroxyindole-2-carboxylate

19835. R9381
   Oxygen + 2-Methoxyhexadecanoic acid <=> Hydrogen peroxide|H2O2|Oxydol| + 2-Methoxy-5Z-hexadecenoic acid

19836. R21418
   NADH|DPNH|Reducednicotinamide adenine dinucleotide| + Oxygen + H+ + 2-Methoxyhexadecanoic acid <=> 2 H2O + NAD+|NAD|Nicotinamideadenine dinucleotide|DPN|Diphosphopyridinenucleotide|Nadide| + 2-Methoxy-5Z-hexadecenoic acid

19837. R15139
   NADH|DPNH|Reducednicotinamide adenine dinucleotide| + Oxygen + H+ + Benzo[a]pyrene <=> H2O + NAD+|NAD|Nicotinamideadenine dinucleotide|DPN|Diphosphopyridinenucleotide|Nadide| + 9-Hydroxybenzo[a]pyrene

19838. R14658
   NADPH + Oxygen + H+ + Benzo[a]pyrene <=> H2O + NADP+|NADP|Nicotinamideadenine dinucleotide phosphate|beta-Nicotinamideadenine dinucleotide phosphate|TPN|Triphosphopyridinenucleotide| + 9-Hydroxybenzo[a]pyrene

19839. R21208
   9-Hydroxybenzo[a]pyrene + 4a-Hydroxytetrahydrobiopterin <=> Oxygen + Tetrahydrobiopterin + Benzo[a]pyrene

19840. R21138
   Oxygen + Tetrahydrobiopterin + 2-Polyprenylphenol <=> Geranylhydroquinone + 4a-Hydroxytetrahydrobiopterin

19841. R21139
   Oxygen + Tetrahydrobiopterin + 2-Polyprenylphenol <=> 5-Hydroxy-2-polyprenylphenol + 4a-Hydroxytetrahydrobiopterin

19842. R21141
   Oxygen + Tetrahydrobiopterin + Tamoxifen <=> Hydroxytamoxifen + 4a-Hydroxytetrahydrobiopterin

19843. R21142
   Oxygen + Tetrahydrobiopterin + Ethylbenzene <=> 3-Ethylphenol + 4a-Hydroxytetrahydrobiopterin

19844. R14512
   NADPH + Oxygen + H+ + Ethylbenzene <=> H2O + NADP+|NADP|Nicotinamideadenine dinucleotide phosphate|beta-Nicotinamideadenine dinucleotide phosphate|TPN|Triphosphopyridinenucleotide| + 3-Ethylphenol

19845. R23699
   S-Adenosyl-L-methionine|S-Adenosylmethionine|AdoMet|SAM| + 3-Cresol <=> S-Adenosyl-L-homocysteine|S-Adenosylhomocysteine| + H+ + 3-Ethylphenol

19846. R25573
   S-Adenosyl-L-methionine|S-Adenosylmethionine|AdoMet|SAM| + 3-Cresol <=> S-Adenosyl-L-homocysteine|S-Adenosylhomocysteine| + 3-Ethylphenol

19847. R131705
   3-(3-Hydroxyphenyl)propanoic acid <=> CO2 + 3-Ethylphenol

19848. R132436
   cis-1,2-Dihydro-3-ethylcatechol <=> H2O + 3-Ethylphenol

19849. R23344
   S-Adenosyl-L-methionine|S-Adenosylmethionine|AdoMet|SAM| + 2-Thio-N6-L-threonylcarbamoyladenine in tRNA <=> S-Adenosyl-L-homocysteine|S-Adenosylhomocysteine| + H+ + 2-Methylthio-N6-L-threonylcarbamoyladenine in tRNA

19850. R25226
   S-Adenosyl-L-methionine|S-Adenosylmethionine|AdoMet|SAM| + 2-Thio-N6-L-threonylcarbamoyladenine in tRNA <=> S-Adenosyl-L-homocysteine|S-Adenosylhomocysteine| + 2-Methylthio-N6-L-threonylcarbamoyladenine in tRNA

19851. R26245
   5,6,7,8-Tetrahydromethanopterin|H4MPT|Tetrahydromethanopterin| + 2-Methylthio-N6-L-threonylcarbamoyladenine in tRNA <=> 5-Methyl-5,6,7,8-tetrahydromethanopterin|5-Methyltetrahydromethanopterin|5-Methyl-H4MPT| + 2-Thio-N6-L-threonylcarbamoyladenine in tRNA

19852. R129405
   H2O + 2-Methylthio-N6-L-threonylcarbamoyladenine in tRNA <=> Methanol + 2-Thio-N6-L-threonylcarbamoyladenine in tRNA

19853. R29412
   Methanol + Stanolone benzoate <=> Dihydrotestosterone + Methyl benzoate

19854. R23488
   S-Adenosyl-L-methionine|S-Adenosylmethionine|AdoMet|SAM| + Benzoate <=> S-Adenosyl-L-homocysteine|S-Adenosylhomocysteine| + H+ + Methyl benzoate

19855. R29519
   Methanol + Cocaine <=> Ecgonine methyl ester + Methyl benzoate

19856. R28222
   CoA|CoenzymeA|CoA-SH| + Cinnamoylcocaine <=> Cinnamoyl-CoA + Ecgonine methyl ester

19857. R28502
   D-Glucose + Cinnamoylcocaine <=> trans-Cinnamoyl beta-D-glucoside + Ecgonine methyl ester

19858. R29667
   Methanol + Cinnamoylcocaine <=> Methyl cinnamate + Ecgonine methyl ester

19859. R32449
   Ethanol + Cinnamoylcocaine <=> Ethyl cinnamate + Ecgonine methyl ester

19860. R32993
   Benzyl alcohol + Cocaine <=> Ecgonine methyl ester + Benzyl benzoate

19861. R33747
   Tropine + Cocaine <=> Tropacocaine + Ecgonine methyl ester

19862. R34864
   Estradiol-17beta + Cocaine <=> Ecgonine methyl ester + Estradiol benzoate

19863. R35402
   7-Dehydrocholesterol + Cocaine <=> Ecgonine methyl ester + Cholesta-5,7-dien-3beta-ol benzoate

19864. R35848
   Cocaine + Salicin <=> Populin + Ecgonine methyl ester

19865. R35849
   Cocaine + Dihydrotestosterone <=> Ecgonine methyl ester + Stanolone benzoate

19866. R35850
   Cocaine + Nandrolone <=> Ecgonine methyl ester + 17beta-Hydroxyestr-4-en-3-one benzoate

19867. R35851
   Cocaine + Ecgonine <=> Benzoylecgonine + Ecgonine methyl ester

19868. R35852
   Cocaine + 10-Deacetyl-2-debenzoylbaccatin III <=> 10-Deacetylbaccatin III + Ecgonine methyl ester

19869. R40330
   Orthophosphate + Cocaine <=> Benzoyl phosphate + Ecgonine methyl ester

19870. R40391
   AMP + Cocaine <=> 5'-Benzoylphosphoadenosine + Ecgonine methyl ester

19871. R40452
   Alcohol + Cinnamoylcocaine <=> Alkyl cinnamate + Ecgonine methyl ester

19872. R40499
   Cocaine + Tricalcium phosphate <=> Orthophosphate + Benzoyl phosphate + Ecgonine methyl ester

19873. R47418
   Hydrogen selenide + Ecgonine methyl ester <=> Methaneselenol + Ecgonine

19874. R47353
   Hydrogen selenide + Orthoform <=> Methaneselenol + 3-Amino-4-hydroxybenzoate

19875. R47354
   Hydrogen selenide + Methyl farnesoate <=> Methaneselenol + Farnesoic acid

19876. R16868
   H2O + NAD+|NAD|Nicotinamideadenine dinucleotide|DPN|Diphosphopyridinenucleotide|Nadide| + Farnesoic acid <=> NADH|DPNH|Reducednicotinamide adenine dinucleotide| + Oxygen + H+ + 2-trans,6-trans-Farnesal

19877. R11031
   Oxygen + 4,4'-Diapophytoene <=> 2 2-trans,6-trans-Farnesal